# Cysteine and methionine metabolism - Gordonia sp. NB41Y
KEGG pathway gon00270
Organism: Gordonia sp. NB41Y (Prokaryotes > Bacteria > Actinomycetota > Gordonia)
The steps and any description are KEGG's general ones. This genome's genes are matched to them by orthology.
Only part of this genome's gene assignments is listed here.
Class: Metabolism > Amino acid metabolism

## Methionine degradation (module M00035, partly present)
Step 1: L-Methionine => S-Adenosyl-L-methionine. Orthophosphate + Diphosphate + S-Adenosyl-L-methionine <=> ATP + L-Methionine + H2O (R00177, EC 2.5.1.6). Catalysed by S-adenosylmethionine synthetase: metK (Q9K23_01480).
Step 2: S-Adenosyl-L-methionine => S-Adenosyl-L-homocysteine. Reaction R04858.
Step 3: S-Adenosyl-L-homocysteine => L-Homocysteine. S-Adenosyl-L-homocysteine + H2O <=> Adenosine + L-Homocysteine (R00192, EC 3.13.2.1). Catalysed by adenosylhomocysteinase: ahcY (Q9K23_19805).
Step 4: L-Serine + L-Homocysteine => L-Cystathionine. Reaction R01290.

## Further reactions
  L-Homoserine => O-Phospho-L-homoserine. ATP + L-Homoserine <=> ADP + O-Phospho-L-homoserine (R01771, EC 2.7.1.39). Catalysed by homoserine kinase: thrB (Q9K23_03970).
  L-Homocysteine => L-Methionine. 5-Methyltetrahydrofolate + L-Homocysteine <=> Tetrahydrofolate + L-Methionine (R00946, EC 2.1.1.13). Catalysed by 5-methyltetrahydrofolate--homocysteine methyltransferase: metH (Q9K23_00890).
  L-Homocysteine => L-Methionine. 5-Methyltetrahydropteroyltri-L-glutamate + L-Homocysteine <=> Tetrahydropteroyltri-L-glutamate + L-Methionine (R04405, EC 2.1.1.14). Catalysed by 5-methyltetrahydropteroyltriglutamate--homocysteine methyltransferase: metE (Q9K23_04400).
  O-Phospho-L-serine <=> 3-Phosphonooxypyruvate. O-Phospho-L-serine + 2-Oxoglutarate <=> 3-Phosphonooxypyruvate + L-Glutamate (R04173, EC 2.6.1.52). Catalysed by phosphoserine aminotransferase: serC (Q9K23_18765).
